SRR9221948.asm1 (Gibbons-Lab/2021_microbiome_course_data): Terpenoid backbone biosynthesis
Organism: an organism or community that the file does not name
3 reactions and 3 genes.
The model file names no subsystems; reactions are grouped by the subsystem or pathway that their identifiers have in BiGG, VMH, KEGG or MetaCyc, so a group may be only a fragment of its pathway.

reaction | equation | compartment | EC | gene rule | PMID
GGTT: Geranylgeranyltranstransferase | Geranylgeranyl diphosphate + Isopentenyl diphosphate -> All trans Pentaprenyl diphosphate + Diphosphate | cytosol | 2.5.1.81 | k141_133_49 or k141_22_54 | -
PPTT: Trans pentaprenyltranstransferase | Isopentenyl diphosphate + All trans Pentaprenyl diphosphate -> All trans Hexaprenyl diphosphate + Diphosphate | cytosol | 2.5.1.- | k141_22_54 | -
MECDPDH_syn: 2C-methyl-D-erythritol 2,4 cyclodiphosphate dehydratase | 2-C-methyl-D-erythritol 2,4-cyclodiphosphate + NADPH -> 1-hydroxy-2-methyl-2-(E)-butenyl 4-diphosphate + H2O + NADP+ | cytosol | - | k141_19_57 | -

Genes: k141_133_49, k141_22_54, k141_19_57